EMBL GEMs Clostridium saccharoperbutylacetonicum N1 4 HMT: Tyrosine, Tryptophan, and Phenylalanine Metabolism
Organism: Clostridium saccharoperbutylacetonicum N1 4 HMT
21 reactions and 27 genes.
The model file names no subsystems; reactions are grouped by the subsystem or pathway that their identifiers have in BiGG, VMH, KEGG or MetaCyc, so a group may be only a fragment of its pathway.

1. 3-deoxy-D-arabino-heptulosonate 7-phosphate synthetase (DDPA), EC 2.5.1.54
   D-Erythrose 4-phosphate + H2O + Phosphoenolpyruvate => 2-Dehydro-3-deoxy-D-arabino-heptonate 7-phosphate + Phosphate  (cytosol)
   Genes: WP_015392559.1 or WP_015395355.1

2. 3-dehydroquinate synthase (DHQS), EC 4.2.3.4
   2-Dehydro-3-deoxy-D-arabino-heptonate 7-phosphate => 3-Dehydroquinate + Phosphate  (cytosol)
   Genes: WP_015395063.1 or WP_015395361.1

3. 3-dehydroquinate dehydratase, irreversible (DHQTi), EC 4.2.1.10
   3-Dehydroquinate => 3-Dehydroshikimate + H2O  (cytosol)
   Genes: WP_015395075.1 or WP_015395340.1

4. Shikimate dehydrogenase (SHK3Dr), EC 1.1.1.282
   3-Dehydroshikimate + H+ + Nicotinamide adenine dinucleotide phosphate - reduced <=> Nicotinamide adenine dinucleotide phosphate + Shikimate  (cytosol)
   Genes: WP_015395341.1

5. Shikimate kinase (SHKK), EC 2.7.1.71
   ATP + Shikimate => ADP + H+ + Shikimate 5-phosphate  (cytosol)
   Genes: WP_015395063.1 or WP_015395356.1

6. 3-phosphoshikimate 1-carboxyvinyltransferase (PSCVT), EC 2.5.1.19
   Phosphoenolpyruvate + Shikimate 5-phosphate <=> 5-O-(1-Carboxyvinyl)-3-phosphoshikimate + Phosphate  (cytosol)
   Genes: WP_015395360.1

7. Chorismate synthase (CHORS), EC 4.2.3.5
   5-O-(1-Carboxyvinyl)-3-phosphoshikimate => Chorismate + Phosphate  (cytosol)
   Genes: WP_015395359.1

8. Anthranilate synthase (ANS), EC 4.1.3.27
   Chorismate + L-Glutamine => Anthranilate + L-Glutamate + H+ + Pyruvate  (cytosol)
   Genes: WP_015392625.1 or (WP_015393129.1 and WP_015393130.1)

9. Anthranilate phosphoribosyltransferase (ANPRT), EC 2.4.2.18
   Anthranilate + 5-Phospho-alpha-D-ribose 1-diphosphate => Diphosphate + N-(5-Phospho-D-ribosyl)anthranilate  (cytosol)
   Genes: WP_015393131.1

10. Phosphoribosylanthranilate isomerase (irreversible) (PRAIi), EC 5.3.1.24
   N-(5-Phospho-D-ribosyl)anthranilate => 1-(2-Carboxyphenylamino)-1-deoxy-D-ribulose 5-phosphate  (cytosol)
   Genes: WP_015393133.1

11. Indole-3-glycerol-phosphate synthase (IGPS), EC 4.1.1.48
   1-(2-Carboxyphenylamino)-1-deoxy-D-ribulose 5-phosphate + H+ => C'-(3-Indolyl)-glycerol 3-phosphate + CO2 + H2O  (cytosol)
   Genes: WP_015393132.1

12. Tryptophan synthase (indoleglycerol phosphate) (TRPS1), EC 4.2.1.20
   C'-(3-Indolyl)-glycerol 3-phosphate + L-Serine => Glyceraldehyde 3-phosphate + H2O + L-Tryptophan  (cytosol)
   Genes: WP_015393135.1 and WP_017810583.1

13. Tryptophan synthase (indoleglycerol phosphate) (TRPS3), EC 4.2.1.20
   C'-(3-Indolyl)-glycerol 3-phosphate => Glyceraldehyde 3-phosphate + Indole  (cytosol)
   Genes: WP_015393135.1

14. Tryptophan synthase (indole) (TRPS2), EC 4.2.1.20
   Indole + L-Serine => H2O + L-Tryptophan  (cytosol)
   Genes: WP_017810583.1

15. Phenylalanine transaminase (PHETA1), EC 2.6.1.9
   2-Oxoglutarate + L-Phenylalanine <=> L-Glutamate + Phenylpyruvate  (cytosol)
   Genes: WP_015391514.1 or WP_015391734.1 or WP_015393599.1 or WP_015393684.1 or WP_015394535.1 or WP_015394661.1

16. Tyrosine transaminase (TYRTA), EC 2.6.1.1, 2.6.1.5, 2.6.1.57
   2-Oxoglutarate + L-Tyrosine <=> 3-(4-Hydroxyphenyl)pyruvate + L-Glutamate  (cytosol)
   Genes: WP_015391514.1 or WP_015391734.1 or WP_015393599.1 or WP_015394535.1 or WP_015394661.1

17. Indolepyruvate ferredoxin oxidoreductase (hydroxyphenylpyvurate) (IOR3b)
   3-(4-Hydroxyphenyl)pyruvate + Coenzyme A + Ferredoxin (oxidized form 4:2) <=> CO2 + H+ + 4 Hydroxyphenylacetyl CoA C29H42N7O18P3S + Ferredoxin (reduced form 4:2)  (cytosol)

18. Indolepyruvate ferredoxin oxidoreductase (phenylpyvurate) (IOR2b)
   Coenzyme A + Phenylpyruvate + Ferredoxin (oxidized form 4:2) <=> CO2 + H+ + Phenylacetyl-CoA + Ferredoxin (reduced form 4:2)  (cytosol)

19. Chorismate mutase (CHORM), EC 5.4.99.5
   Chorismate => Prephenate  (cytosol)
   Genes: WP_015391600.1 or WP_015395355.1 or WP_015395358.1

20. Prephenate dehydrogenase (PPND), EC 1.3.1.12
   Nicotinamide adenine dinucleotide + Prephenate => 3-(4-Hydroxyphenyl)pyruvate + CO2 + Nicotinamide adenine dinucleotide - reduced  (cytosol)
   Genes: WP_015395354.1

21. Prephenate dehydratase (PPNDH), EC 4.2.1.91
   H+ + Prephenate => CO2 + H2O + Phenylpyruvate  (cytosol)
   Genes: WP_015395358.1

Genes: WP_015393131.1, WP_015392625.1, WP_015393129.1, WP_015393130.1, WP_015391600.1, WP_015395355.1, WP_015395358.1, WP_015395359.1, WP_015392559.1, WP_015395063.1, WP_015395361.1, WP_015395075.1, WP_015395340.1, WP_015393132.1, WP_015391514.1, WP_015391734.1, WP_015393599.1, WP_015393684.1, WP_015394535.1, WP_015394661.1, WP_015395354.1, WP_015393133.1, WP_015395360.1, WP_015395341.1, WP_015395356.1, WP_015393135.1, WP_017810583.1